Cardiolipin Biosynthesis CL(i-16:0/a-17:0/i-22:0/i-24:0) (PW375150)

Organism: Homo sapiens
Category: Metabolic

Summary
Cardiolipin (CL) is an important component of the inner mitochondrial membrane where it constitutes about 20% of the total lipid composition. It is essential for the optimal function of numerous enzymes that are involved in mitochondrial energy metabolism (Wikipedia). Cardiolipin biosynthesis occurs mainly in the mitochondria, but there also exists an alternative synthesis route for CDP-diacylglycerol that takes place in the endoplasmic reticulum. This second route may supplement this pathway. All membrane-localized enzymes are coloured dark green in the image. First, dihydroxyacetone phosphate (or glycerone phosphate) from glycolysis is used by the cytosolic enzyme glycerol-3-phosphate dehydrogenase [NAD(+)] to synthesize sn-glycerol 3-phosphate. Second, the mitochondrial outer membrane enzyme glycerol-3-phosphate acyltransferase esterifies an acyl-group to the sn-1 position of sn-glycerol 3-phosphate to form 1-acyl-sn-glycerol 3-phosphate (lysophosphatidic acid or LPA). Third, the enzyme 1-acyl-sn-glycerol-3-phosphate acyltransferase converts LPA into phosphatidic acid (PA or 1,2-diacyl-sn-glycerol 3-phosphate) by esterifying an acyl-group to the sn-2 position of the glycerol backbone. PA is then transferred to the inner mitochondrial membrane to continue cardiolipin synthesis. Fourth, magnesium-dependent phosphatidate cytidylyltransferase catalyzes the conversion of PA into CDP-diacylglycerol. Fifth, CDP-diacylglycerol--glycerol-3-phosphate 3-phosphatidyltransferase synthesizes phosphatidylglycerophosphate (PGP). Sixth, phosphatidylglycerophosphatase and protein-tyrosine phosphatase dephosphorylates PGP to form phosphatidylglycerol (PG). Last, cardiolipin synthase catalyzes the synthesis of cardiolipin by transferring a phosphatidyl group from a second CDP-diacylglycerol to PG. It requires a divalent metal cation cofactor.

Reactions among these elements
1. Dihydroxyacetone phosphate + NADH => Glycerol 3-phosphate + NAD; catalyst: Glycerol-3-phosphate dehydrogenase [NAD(+)], cytoplasmic (GPD1)

Proteins
Glycerol-3-phosphate dehydrogenase [NAD(+)], cytoplasmic (GPD1, P21695); 1-Acyl-sn-glycerol-3-phosphate acyltransferase epsilon (AGPAT5, Q9NUQ2); Phosphatidate cytidylyltransferase 2 (CDS2, O95674); CDP-diacylglycerol--glycerol-3-phosphate 3-phosphatidyltransferase, mitochondrial (PGS1, Q32NB8); Phosphatidylglycerophosphatase and protein-tyrosine phosphatase 1 (PTPMT1, Q8WUK0); Cardiolipin synthase (CRLS1, Q9UJA2); Glycerol-3-phosphate acyltransferase

Genes in the diagram
GPAM

Metabolites
Anteisoheptadecanoyl-CoA; CDP-DG(i-16:0/a-17:0); CDP-DG(i-22:0/i-24:0); Coenzyme A; Cytidine monophosphate; Cytidine triphosphate; Dihydroxyacetone phosphate; Glycerol 3-phosphate; Hydrogen Ion; Isohexadecanoyl-CoA; NAD; NADH; PG(16:0/16:0); Phosphate; Pyrophosphate; Water

References
PMID 16678169, PMID 21173190, PMID 22409430, PMID 16460752